Nostoc-punctiforme (paromita98/RECONSTRUCTION-OF-GENOME-SCALE-METABOLIC-MODEL): sulfate activation for sulfonation
Organism: Nostoc punctiforme
4 reactions and 2 genes.

1. ATP:sulfate adenylyltransferase, EC 2.7.7.4
   ATP + Sulfate <-> PPi + APS  (cytosol)
   Genes: NC_010628_1_6725392_6726510

2. ATP:adenylylsulfate 3'-phosphotransferase, EC 2.7.1.25
   ATP + APS -> H+ + ADP + 3-phosphoadenylylsulfate  (cytosol)
   Genes: NC_010628_1_5804435_5803923

3. ATP:selenate adenylyltransferase, EC 2.7.7.4
   ATP + Selenate -> PPi + H+ + Adenylylselenate  (cytosol)
   Genes: NC_010628_1_6725392_6726510

4. ATP:adenylylsulfate 3'-phosphotransferase, EC 2.7.1.25
   ATP + Adenylylselenate -> H+ + ADP + 3'-Phosphoadenylylselenate  (cytosol)
   Genes: NC_010628_1_5804435_5803923

Genes: NC_010628_1_5804435_5803923, NC_010628_1_6725392_6726510